Pathway: Metabolic pathways - Cereibacter azotoformans (part 2 of 8)
KEGG pathway cazt01100
Organism: Cereibacter azotoformans (Prokaryotes > Bacteria > Alphaproteobacteria > Cereibacter)
The steps and any description are KEGG's general ones. This genome's genes are matched to them by orthology.

Methionine biosynthesis, aspartate => homoserine => methionine (module M00017, complete in this genome):
(2) 4-Phospho-L-aspartate <=> L-Aspartate 4-semialdehyde. Reaction R02291 (LV780_00165), as in step 2 of module M00016.
(3) L-Aspartate 4-semialdehyde <=> L-Homoserine. L-Homoserine + NAD+ <=> L-Aspartate 4-semialdehyde + NADH + H+ (R01773, EC 1.1.1.3). Catalysed by homoserine dehydrogenase: LV780_03450. Alternatively: L-Homoserine + NADP+ <=> L-Aspartate 4-semialdehyde + NADPH + H+ (R01775, EC 1.1.1.3). Catalysed by homoserine dehydrogenase: LV780_03450.
(4) L-Homoserine <=> O-Succinyl-L-homoserine. Succinyl-CoA + L-Homoserine <=> CoA + O-Succinyl-L-homoserine (R01777, EC 2.3.1.46). Catalysed by homoserine O-succinyltransferase/O-acetyltransferase: metA (LV780_09735).
(5) O-Succinyl-L-homoserine <=> L-Cystathionine. O-Succinyl-L-homoserine + L-Cysteine <=> L-Cystathionine + Succinate (R03260, EC 2.5.1.48). Catalysed by cystathionine gamma-synthase: LV780_21420.
(6) From the product of step 3: L-Homoserine <=> O-Phospho-L-homoserine. Reaction R01771. No gene is listed for this step.
(7) O-Phospho-L-homoserine <=> L-Cystathionine. Reaction R13363. No gene is listed for this step.
(8) L-Cystathionine <=> L-Homocysteine. L-Cystathionine + H2O <=> L-Homocysteine + Ammonia + Pyruvate (R01286, EC 4.4.1.13). Catalysed by cysteine-S-conjugate beta-lyase: LV780_00590.
(9) L-Homocysteine <=> L-Methionine. 5-Methyltetrahydrofolate + L-Homocysteine <=> Tetrahydrofolate + L-Methionine (R00946, EC 2.1.1.13). Catalysed by 5-methyltetrahydrofolate--homocysteine methyltransferase: bmt (LV780_03275), LV780_04490, metH (LV780_17450), LV780_17455.

Shikimate pathway, phosphoenolpyruvate + erythrose-4P => chorismate (module M00022, complete in this genome):
(1) Phosphoenolpyruvate + D-Erythrose 4-phosphate <=> 2-Dehydro-3-deoxy-D-arabino-heptonate 7-phosphate. Phosphoenolpyruvate + D-Erythrose 4-phosphate + H2O <=> 2-Dehydro-3-deoxy-D-arabino-heptonate 7-phosphate + Orthophosphate (R01826, EC 2.5.1.54). Catalysed by 3-deoxy-7-phosphoheptulonate synthase: LV780_05145.
(2) 2-Dehydro-3-deoxy-D-arabino-heptonate 7-phosphate <=> 3-Dehydroquinate. 2-Dehydro-3-deoxy-D-arabino-heptonate 7-phosphate <=> 3-Dehydroquinate + Orthophosphate (R03083, EC 4.2.3.4). Catalysed by 3-dehydroquinate synthase: aroB (LV780_06895).
(3) 3-Dehydroquinate <=> 3-Dehydroshikimate. 3-Dehydroquinate <=> 3-Dehydroshikimate + H2O (R03084, EC 4.2.1.10). Catalysed by 3-dehydroquinate dehydratase II: aroQ (LV780_15790).
(4) 3-Dehydroshikimate <=> Shikimate. Shikimate + NADP+ <=> 3-Dehydroshikimate + NADPH + H+ (R02413, EC 1.1.1.25). Catalysed by shikimate dehydrogenase: LV780_14685.
(5) Shikimate <=> Shikimate 3-phosphate. ATP + Shikimate <=> ADP + Shikimate 3-phosphate (R02412, EC 2.7.1.71). Catalysed by shikimate kinase: LV780_06900.
(6) Shikimate 3-phosphate <=> 5-O-(1-Carboxyvinyl)-3-phosphoshikimate. Phosphoenolpyruvate + Shikimate 3-phosphate <=> Orthophosphate + 5-O-(1-Carboxyvinyl)-3-phosphoshikimate (R03460, EC 2.5.1.19). Catalysed by 3-phosphoshikimate 1-carboxyvinyltransferase: aroA (LV780_16270).
(7) 5-O-(1-Carboxyvinyl)-3-phosphoshikimate <=> Chorismate. 5-O-(1-Carboxyvinyl)-3-phosphoshikimate <=> Chorismate + Orthophosphate (R01714, EC 4.2.3.5). Catalysed by chorismate synthase: aroC (LV780_14045).

UDP-MurNAc biosynthesis, Fru-6P => UDP-MurNAc (module M00995, complete in this genome):
(1) D-Fructose 6-phosphate <=> D-Glucosamine 6-phosphate. L-Glutamine + D-Fructose 6-phosphate <=> L-Glutamate + D-Glucosamine 6-phosphate (R00768, EC 2.6.1.16). Catalysed by glutamine---fructose-6-phosphate transaminase (isomerizing): glmS (LV780_08980), glmS (LV780_19670).
(2) D-Glucosamine 6-phosphate <=> alpha-D-Glucosamine 1-phosphate. alpha-D-Glucosamine 1-phosphate <=> D-Glucosamine 6-phosphate (R02060, EC 5.4.2.10). Catalysed by phosphoglucosamine mutase: glmM (LV780_02965).
(3) alpha-D-Glucosamine 1-phosphate <=> N-Acetyl-alpha-D-glucosamine 1-phosphate. Acetyl-CoA + alpha-D-Glucosamine 1-phosphate <=> CoA + N-Acetyl-alpha-D-glucosamine 1-phosphate (R05332, EC 2.3.1.157). Catalysed by bifunctional UDP-N-acetylglucosamine pyrophosphorylase / glucosamine-1-phosphate N-acetyltransferase: glmU (LV780_08975).
(4) N-Acetyl-alpha-D-glucosamine 1-phosphate <=> UDP-N-acetyl-alpha-D-glucosamine. UTP + N-Acetyl-alpha-D-glucosamine 1-phosphate <=> Diphosphate + UDP-N-acetyl-alpha-D-glucosamine (R00416, EC 2.7.7.23). Catalysed by bifunctional UDP-N-acetylglucosamine pyrophosphorylase / glucosamine-1-phosphate N-acetyltransferase: glmU.
(5) UDP-N-acetyl-alpha-D-glucosamine <=> UDP-N-acetyl-3-(1-carboxyvinyl)-D-glucosamine. Phosphoenolpyruvate + UDP-N-acetyl-alpha-D-glucosamine <=> UDP-N-acetyl-3-(1-carboxyvinyl)-D-glucosamine + Orthophosphate (R00660, EC 2.5.1.7). Catalysed by UDP-N-acetylglucosamine 1-carboxyvinyltransferase: murA (LV780_02665).
(6) UDP-N-acetyl-3-(1-carboxyvinyl)-D-glucosamine <=> UDP-N-acetylmuramate. UDP-N-acetylmuramate + NAD+ <=> UDP-N-acetyl-3-(1-carboxyvinyl)-D-glucosamine + NADH + H+ (R03191, EC 1.3.1.98). Catalysed by UDP-N-acetylmuramate dehydrogenase: murB (LV780_03205). Alternatively: UDP-N-acetylmuramate + NADP+ <=> UDP-N-acetyl-3-(1-carboxyvinyl)-D-glucosamine + NADPH + H+ (R03192, EC 1.3.1.98). Catalysed by UDP-N-acetylmuramate dehydrogenase: murB.

Tryptophan biosynthesis, chorismate => tryptophan (module M00023, complete in this genome):
(1) Chorismate <=> Anthranilate. Chorismate + Ammonia <=> Anthranilate + Pyruvate + H2O (R00985, EC 4.1.3.27). Catalysed by anthranilate synthase component I: trpE (LV780_12120); anthranilate synthase component II: LV780_12130. Alternatively: Chorismate + L-Glutamine <=> Anthranilate + Pyruvate + L-Glutamate (R00986, EC 4.1.3.27). Catalysed by anthranilate synthase component I: trpE; anthranilate synthase component II: LV780_12130.
(2) Anthranilate <=> N-(5-Phospho-D-ribosyl)anthranilate. N-(5-Phospho-D-ribosyl)anthranilate + Diphosphate <=> Anthranilate + 5-Phospho-alpha-D-ribose 1-diphosphate (R01073, EC 2.4.2.18). Catalysed by anthranilate phosphoribosyltransferase: trpD (LV780_12135).
(3) N-(5-Phospho-D-ribosyl)anthranilate <=> 1-(2-Carboxyphenylamino)-1-deoxy-D-ribulose 5-phosphate (R03509, EC 5.3.1.24). Catalysed by phosphoribosylanthranilate isomerase: LV780_16245.
(4) 1-(2-Carboxyphenylamino)-1-deoxy-D-ribulose 5-phosphate <=> Indoleglycerol phosphate. 1-(2-Carboxyphenylamino)-1-deoxy-D-ribulose 5-phosphate <=> Indoleglycerol phosphate + CO2 + H2O (R03508, EC 4.1.1.48). Catalysed by indole-3-glycerol phosphate synthase: trpC (LV780_12140).
(5) Indoleglycerol phosphate <=> L-Tryptophan. L-Serine + Indoleglycerol phosphate <=> L-Tryptophan + D-Glyceraldehyde 3-phosphate + H2O (R02722, EC 4.2.1.20). Catalysed by tryptophan synthase alpha chain: trpA (LV780_01535); tryptophan synthase beta chain: trpB (LV780_13045), trpB (LV780_16235).

Ornithine biosynthesis, glutamate => ornithine (module M00028, complete in this genome):
(1) L-Glutamate <=> N-Acetyl-L-glutamate. Acetyl-CoA + L-Glutamate <=> CoA + N-Acetyl-L-glutamate (R00259, EC 2.3.1.1). Catalysed by glutamate N-acetyltransferase / amino-acid N-acetyltransferase: argJ (LV780_14240).
(2) N-Acetyl-L-glutamate <=> N-Acetyl-L-glutamate 5-phosphate. ATP + N-Acetyl-L-glutamate <=> ADP + N-Acetyl-L-glutamate 5-phosphate (R02649, EC 2.7.2.8). Catalysed by acetylglutamate kinase: argB (LV780_13620).
(3) N-Acetyl-L-glutamate 5-phosphate <=> N-Acetyl-L-glutamate 5-semialdehyde. N-Acetyl-L-glutamate 5-semialdehyde + Orthophosphate + NADP+ <=> N-Acetyl-L-glutamate 5-phosphate + NADPH + H+ (R03443, EC 1.2.1.38). Catalysed by N-acetyl-gamma-glutamyl-phosphate reductase: argC (LV780_03855).
(4) N-Acetyl-L-glutamate 5-semialdehyde <=> N-Acetylornithine. N-Acetylornithine + 2-Oxoglutarate <=> N-Acetyl-L-glutamate 5-semialdehyde + L-Glutamate (R02283, EC 2.6.1.11). Catalysed by acetylornithine/N-succinyldiaminopimelate aminotransferase: LV780_12100.
(5) N-Acetylornithine <=> L-Ornithine. N-Acetylornithine + H2O <=> Acetate + L-Ornithine (R00669, EC 3.5.1.16). Catalysed by acetylornithine deacetylase: argE (LV780_07150). Alternatively: N-Acetylornithine + L-Glutamate <=> L-Ornithine + N-Acetyl-L-glutamate (R02282, EC 2.3.1.35). Catalysed by glutamate N-acetyltransferase / amino-acid N-acetyltransferase: argJ.

Pyrimidine degradation, uracil => beta-alanine, thymine => 3-aminoisobutanoate (module M00046, complete in this genome):
(1) Uracil <=> 5,6-Dihydrouracil. 5,6-Dihydrouracil + NAD+ <=> Uracil + NADH + H+ (R00977, EC 1.3.1.1). Catalysed by dihydropyrimidine dehydrogenase (NAD+) subunit PreT: LV780_06515; dihydropyrimidine dehydrogenase (NAD+) subunit PreA: preA (LV780_06525).
(2) 5,6-Dihydrouracil <=> 3-Ureidopropionate. 5,6-Dihydrouracil + H2O <=> 3-Ureidopropionate (R02269, EC 3.5.2.2). Catalysed by dihydropyrimidinase: hydA (LV780_06545), hydA (LV780_09230).
(3) 3-Ureidopropionate <=> beta-Alanine. 3-Ureidopropionate + H2O <=> beta-Alanine + CO2 + Ammonia (R00905, EC 3.5.1.6). Catalysed by beta-ureidopropionase / N-carbamoyl-L-amino-acid hydrolase: LV780_06540, LV780_09150.
(4) New starting compound: Thymine <=> (R)-5,6-Dihydrothymine. (R)-5,6-Dihydrothymine + NAD+ <=> Thymine + NADH + H+ (R11026, EC 1.3.1.1). Catalysed by dihydropyrimidine dehydrogenase (NAD+) subunit PreT: LV780_06515; dihydropyrimidine dehydrogenase (NAD+) subunit PreA: preA.
(5) (R)-5,6-Dihydrothymine <=> (R)-3-Ureidoisobutyrate. (R)-5,6-Dihydrothymine + H2O <=> (R)-3-Ureidoisobutyrate (R03055, EC 3.5.2.2). Catalysed by dihydropyrimidinase: hydA.
(6) (R)-3-Ureidoisobutyrate <=> (R)-3-Amino-2-methylpropanoate. (R)-3-Ureidoisobutyrate + H2O <=> (R)-3-Amino-2-methylpropanoate + CO2 + Ammonia (R04666, EC 3.5.1.6). Catalysed by beta-ureidopropionase / N-carbamoyl-L-amino-acid hydrolase: LV780_06540, LV780_09150.

Lycopene biosynthesis, geranylgeranyl-PP => lycopene (module M00097, complete in this genome):
(1) Geranylgeranyl diphosphate <=> Prephytoene diphosphate. 2 Geranylgeranyl diphosphate <=> Diphosphate + Prephytoene diphosphate (R02065, EC 2.5.1.32). Catalysed by 15-cis-phytoene synthase: LV780_04475.
(2) Prephytoene diphosphate <=> 15-cis-Phytoene. Prephytoene diphosphate <=> Diphosphate + 15-cis-Phytoene (R04218, EC 2.5.1.32). Catalysed by 15-cis-phytoene synthase: LV780_04475.
(3) 15-cis-Phytoene <=> 15,9'-dicis-Phytofluene. Reaction R09653. No gene is listed for this step.
(4) 15,9'-dicis-Phytofluene <=> 9,15,9'-tricis-zeta-Carotene. Reaction R09654. No gene is listed for this step.
(5) 9,15,9'-tricis-zeta-Carotene <=> 9,9'-dicis-zeta-Carotene. Reaction R09655. No gene is listed for this step.
(6) 9,9'-dicis-zeta-Carotene <=> 7,9,9'-tricis-Neurosporene. Reaction R09656. No gene is listed for this step.
(7) 7,9,9'-tricis-Neurosporene <=> 7,9,7',9'-tetracis-Lycopene. Reaction R09658. No gene is listed for this step.
(8) 7,9,7',9'-tetracis-Lycopene <=> Lycopene. Reaction R07512. No gene is listed for this step.
(9) From the product of step 2: 15-cis-Phytoene <=> all-trans-Phytofluene. 15-cis-Phytoene + Acceptor <=> all-trans-Phytofluene + Reduced acceptor (R09692, EC 1.3.99.28, 1.3.99.29, 1.3.99.31). Catalysed by phytoene desaturase: LV780_04470.
(10) all-trans-Phytofluene <=> all-trans-zeta-Carotene. all-trans-Phytofluene + Acceptor <=> all-trans-zeta-Carotene + Reduced acceptor (R04787, EC 1.3.99.28, 1.3.99.29, 1.3.99.31). Catalysed by phytoene desaturase: LV780_04470.
(11) all-trans-zeta-Carotene <=> all-trans-Neurosporene. all-trans-zeta-Carotene + Reduced acceptor + Oxygen <=> all-trans-Neurosporene + 2 H2O + Acceptor (R04798, EC 1.3.99.26, 1.3.99.28, 1.3.99.31). Catalysed by phytoene desaturase: LV780_04470.
(12) all-trans-Neurosporene <=> Lycopene. all-trans-Neurosporene + Reduced acceptor + Oxygen <=> Lycopene + Acceptor + 2 H2O (R04800, EC 1.3.99.26, 1.3.99.31). Catalysed by phytoene desaturase: LV780_04470.

Denitrification, nitrate => nitrogen (module M00529, complete in this genome):
(1) Nitrate <=> Nitrite. Nitrite + Acceptor + H2O <=> Nitrate + Reduced acceptor (R00798, EC 1.7.99.-). Catalysed by nitrate reductase (cytochrome): napA (LV780_15395), napA (LV780_19500); nitrate reductase (cytochrome), electron transfer subunit: LV780_15410, LV780_19505.
* Alternative to step 1: Nitrate <=> Nitrite. 2 Ferrocytochrome + Nitrate <=> 2 Ferricytochrome + Nitrite + H2O (R03071, EC 1.9.6.1). Catalysed by nitrate reductase (cytochrome): napA.
(2) Nitrite <=> Nitric oxide. Nitric oxide + H2O + Ferricytochrome c <=> Nitrite + Ferrocytochrome c + H+ (R00783, EC 1.7.2.1). Catalysed by nitrite reductase (NO-forming): nirK (LV780_07230). Alternatively: Nitric oxide + H2O + Oxidized azurin <=> Nitrite + Reduced azurin + H+ (R00785, EC 1.7.2.1). Catalysed by nitrite reductase (NO-forming): nirK.
(3) Nitric oxide <=> Nitrous oxide. 2 Nitric oxide + 2 Ferrocytochrome c + 2 H+ <=> Nitrous oxide + 2 Ferricytochrome c + H2O (R00294, EC 1.7.2.5). Catalysed by nitric oxide reductase subunit C: LV780_04195; nitric oxide reductase subunit B: LV780_04200.
(4) Nitrous oxide <=> Nitrogen. Nitrogen + 2 Ferricytochrome c + H2O <=> Nitrous oxide + 2 Ferrocytochrome c + 2 H+ (R02804, EC 1.7.2.4). Catalysed by nitrous-oxide reductase: nosZ (LV780_19205).

Trehalose biosynthesis, D-glucose-1P => trehalose (module M00565, complete in this genome):
(1) D-Glucose 1-phosphate <=> ADP-glucose. ATP + D-Glucose 1-phosphate <=> Diphosphate + ADP-glucose (R00948, EC 2.7.7.27). Catalysed by glucose-1-phosphate adenylyltransferase: glgC (LV780_05310), LV780_10250.
(2) ADP-glucose <=> Amylose. ADP-glucose + Amylose <=> ADP + Amylose (R02421, EC 2.4.1.21). Catalysed by starch synthase: glgA (LV780_05315).
(3) Amylose <=> Starch (R02110, EC 2.4.1.18). Catalysed by 1,4-alpha-glucan branching enzyme: glgB (LV780_05305), glgB (LV780_07900).
(4) Starch <=> Maltodextrin. Starch + n H2O <=> (n+1) Maltodextrin (R11261, EC 3.2.1.68). Catalysed by isoamylase: glgX (LV780_05320), glgX (LV780_07895), glgX (LV780_10255).
(5) Maltodextrin <=> 1-alpha-D-[(1->4)-alpha-D-Glucosyl](n-1)-alpha-D-glucopyranoside (R01824, EC 5.4.99.15). Catalysed by (1->4)-alpha-D-glucan 1-alpha-D-glucosylmutase: LV780_07880.
(6) 1-alpha-D-[(1->4)-alpha-D-Glucosyl](n-1)-alpha-D-glucopyranoside <=> alpha,alpha-Trehalose. 1-alpha-D-[(1->4)-alpha-D-Glucosyl](n-1)-alpha-D-glucopyranoside + H2O <=> alpha,alpha-Trehalose + Maltodextrin (R11256, EC 3.2.1.141). Catalysed by maltooligosyltrehalose trehalohydrolase: treZ (LV780_07890).

Adenine ribonucleotide degradation, AMP => Urate (module M00958, complete in this genome):
(1) AMP <=> IMP. Reaction R00181. No gene is listed for this step.
(2) IMP <=> Inosine. IMP + H2O <=> Inosine + Orthophosphate (R01126, EC 3.1.3.5). Catalysed by 5'/3'-nucleotidase: surE (LV780_08775); 5'-nucleotidase / UDP-sugar diphosphatase: LV780_12790.
(3) From the substrate of step 1: AMP <=> Adenosine. AMP + H2O <=> Adenosine + Orthophosphate (R00183, EC 3.1.3.5). Catalysed by 5'/3'-nucleotidase: surE; 5'-nucleotidase / UDP-sugar diphosphatase: LV780_12790.
(4) Adenosine <=> Inosine. Adenosine + H2O <=> Inosine + Ammonia (R01560, EC 3.5.4.4). Catalysed by adenosine deaminase: LV780_01200; purine-nucleoside/S-methyl-5'-thioadenosine phosphorylase / adenosine deaminase: pgeF (LV780_01100).
(5) Inosine <=> Hypoxanthine. Inosine + Orthophosphate <=> Hypoxanthine + alpha-D-Ribose 1-phosphate (R01863, EC 2.4.2.1). Catalysed by purine-nucleoside phosphorylase: LV780_10350; purine-nucleoside/S-methyl-5'-thioadenosine phosphorylase / adenosine deaminase: pgeF.
(6) Hypoxanthine <=> Xanthine. Hypoxanthine + NAD+ + H2O <=> Xanthine + NADH + H+ (R01768, EC 1.17.1.4). Catalysed by xanthine dehydrogenase YagR molybdenum-binding subunit: LV780_15475; xanthine dehydrogenase YagS FAD-binding subunit: LV780_15480; xanthine dehydrogenase small subunit: xdhA (LV780_15930); xanthine dehydrogenase large subunit: LV780_15935; xanthine dehydrogenase YagT iron-sulfur-binding subunit: LV780_15485.
(7) Xanthine <=> Urate. Xanthine + NAD+ + H2O <=> Urate + NADH + H+ (R02103, EC 1.17.1.4). Catalysed by xanthine dehydrogenase YagR molybdenum-binding subunit: LV780_15475; xanthine dehydrogenase YagS FAD-binding subunit: LV780_15480; xanthine dehydrogenase small subunit: xdhA; xanthine dehydrogenase large subunit: LV780_15935; xanthine dehydrogenase YagT iron-sulfur-binding subunit: LV780_15485.

Spirilloxanthin biosynthesis, bacteria, lycopene => spirilloxanthin (module M01039, complete in this genome):
(1) Lycopene <=> 1-Hydroxy-1,2-dihydrolycopene. Lycopene + H2O <=> 1-Hydroxy-1,2-dihydrolycopene (R07519, EC 4.2.1.131). Catalysed by carotenoid 1,2-hydratase: LV780_09100.
(2) 1-Hydroxy-1,2-dihydrolycopene <=> 3,4-Dehydrorhodopin. 1-Hydroxy-1,2-dihydrolycopene + Acceptor <=> 3,4-Dehydrorhodopin + Reduced acceptor (R07520, EC 1.3.99.27). Catalysed by 1-hydroxycarotenoid 3,4-desaturase: crtI (LV780_09095).
(3) 3,4-Dehydrorhodopin <=> Anhydrorhodovibrin. 3,4-Dehydrorhodopin + S-Adenosyl-L-methionine <=> Anhydrorhodovibrin + S-Adenosyl-L-homocysteine (R07521, EC 2.1.1.210). Catalysed by demethylspheroidene O-methyltransferase: LV780_09085.
(4) Anhydrorhodovibrin <=> Rhodovibrin. Anhydrorhodovibrin + H2O <=> Rhodovibrin (R07522, EC 4.2.1.131). Catalysed by carotenoid 1,2-hydratase: LV780_09100.
(5) Rhodovibrin <=> Hydroxyspirilloxanthin (R07523, EC 1.3.99.27). Catalysed by 1-hydroxycarotenoid 3,4-desaturase: crtI.
(6) Hydroxyspirilloxanthin <=> Spirilloxanthin. Hydroxyspirilloxanthin + S-Adenosyl-L-methionine <=> Spirilloxanthin + S-Adenosyl-L-homocysteine (R07524, EC 2.1.1.210). Catalysed by demethylspheroidene O-methyltransferase: LV780_09085.

Guanine ribonucleotide biosynthesis, IMP => GDP,GTP (module M00050, complete in this genome):
(1) IMP <=> Xanthosine 5'-phosphate. IMP + NAD+ + H2O <=> Xanthosine 5'-phosphate + NADH + H+ (R01130, EC 1.1.1.205). Catalysed by IMP dehydrogenase: guaB (LV780_05400).
(2) Xanthosine 5'-phosphate <=> GMP. ATP + Xanthosine 5'-phosphate + Ammonia <=> AMP + Diphosphate + GMP (R01230, EC 6.3.5.2). Catalysed by GMP synthase (glutamine-hydrolysing): guaA (LV780_08225). Alternatively: ATP + Xanthosine 5'-phosphate + L-Glutamine + H2O <=> AMP + Diphosphate + GMP + L-Glutamate (R01231, EC 6.3.5.2). Catalysed by GMP synthase (glutamine-hydrolysing): guaA.
(3) GMP <=> GDP. ATP + GMP <=> ADP + GDP (R00332, EC 2.7.4.8). Catalysed by guanylate kinase: gmk (LV780_05160).
(4) GDP <=> GTP. ATP + GDP <=> ADP + GTP (R00330, EC 2.7.4.6). Catalysed by nucleoside-diphosphate kinase: ndk (LV780_05275).

Pyrimidine ribonucleotide biosynthesis, UMP => UDP/UTP,CDP/CTP (module M00052, complete in this genome):
(1) UMP <=> UDP. ATP + UMP <=> ADP + UDP (R00158, EC 2.7.4.22). Catalysed by uridylate kinase: pyrH (LV780_09670).
(2) UDP <=> UTP. ATP + UDP <=> ADP + UTP (R00156, EC 2.7.4.6). Catalysed by nucleoside-diphosphate kinase: ndk.
(3) UTP <=> CTP. ATP + UTP + Ammonia <=> ADP + Orthophosphate + CTP (R00571, EC 6.3.4.2). Catalysed by CTP synthase: LV780_03635. Alternatively: ATP + UTP + L-Glutamine + H2O <=> ADP + Orthophosphate + CTP + L-Glutamate (R00573, EC 6.3.4.2). Catalysed by CTP synthase: LV780_03635.
(4) CTP <=> CDP. ATP + CDP <=> ADP + CTP (R00570, EC 2.7.4.6). Catalysed by nucleoside-diphosphate kinase: ndk.

Glucuronate degradation, glucuronate => pyruvate + glyceraldehyde-3P (module M00061, complete in this genome):
(1) D-Glucuronate <=> D-Fructuronate (R01482, EC 5.3.1.12). Catalysed by glucuronate isomerase: uxaC (LV780_10995).
(2) D-Fructuronate <=> D-Mannonate. D-Mannonate + NAD+ <=> D-Fructuronate + NADH + H+ (R02454, EC 1.1.1.57). Catalysed by fructuronate reductase: LV780_10960.
(3) D-Mannonate <=> 2-Dehydro-3-deoxy-D-gluconate. D-Mannonate <=> 2-Dehydro-3-deoxy-D-gluconate + H2O (R05606, EC 4.2.1.8). Catalysed by mannonate dehydratase: uxuA (LV780_01820).
(4) 2-Dehydro-3-deoxy-D-gluconate <=> 2-Dehydro-3-deoxy-6-phospho-D-gluconate. ATP + 2-Dehydro-3-deoxy-D-gluconate <=> ADP + 2-Dehydro-3-deoxy-6-phospho-D-gluconate (R01541, EC 2.7.1.45). Catalysed by 2-dehydro-3-deoxygluconokinase: LV780_11005.
(5) 2-Dehydro-3-deoxy-6-phospho-D-gluconate <=> Pyruvate + D-Glyceraldehyde 3-phosphate. 2-Dehydro-3-deoxy-6-phospho-D-gluconate <=> D-Glyceraldehyde 3-phosphate + Pyruvate (R05605, EC 4.1.2.14). Catalysed by 2-dehydro-3-deoxyphosphogluconate aldolase / (4S)-4-hydroxy-2-oxoglutarate aldolase: eda (LV780_05535).

Coenzyme A biosynthesis, pantothenate => CoA (module M00120, complete in this genome):
(1) Pantothenate <=> D-4'-Phosphopantothenate. ATP + Pantothenate <=> ADP + D-4'-Phosphopantothenate (R03018, EC 2.7.1.33). Catalysed by type III pantothenate kinase: LV780_08840.
(2) D-4'-Phosphopantothenate <=> (R)-4'-Phosphopantothenoyl-L-cysteine. CTP + D-4'-Phosphopantothenate + L-Cysteine <=> CMP + Diphosphate + (R)-4'-Phosphopantothenoyl-L-cysteine (R04231, EC 6.3.2.5). Catalysed by phosphopantothenoylcysteine decarboxylase / phosphopantothenate---cysteine ligase: coaBC (LV780_02115).
(3) (R)-4'-Phosphopantothenoyl-L-cysteine <=> Pantetheine 4'-phosphate. (R)-4'-Phosphopantothenoyl-L-cysteine <=> Pantetheine 4'-phosphate + CO2 (R03269, EC 4.1.1.36). Catalysed by phosphopantothenoylcysteine decarboxylase / phosphopantothenate---cysteine ligase: coaBC.
(4) Pantetheine 4'-phosphate <=> Dephospho-CoA. ATP + Pantetheine 4'-phosphate <=> Diphosphate + Dephospho-CoA (R03035, EC 2.7.7.3). Catalysed by pantetheine-phosphate adenylyltransferase: coaD (LV780_06275).
(5) Dephospho-CoA <=> CoA. ATP + Dephospho-CoA <=> ADP + CoA (R00130, EC 2.7.1.24). Catalysed by dephospho-CoA kinase: coaE (LV780_14680).

Molybdenum cofactor biosynthesis, GTP => molybdenum cofactor (module M00880, complete in this genome):
(1) GTP <=> (8S)-3',8-Cyclo-7,8-dihydroguanosine 5'-triphosphate. GTP + S-Adenosyl-L-methionine + Reduced acceptor <=> (8S)-3',8-Cyclo-7,8-dihydroguanosine 5'-triphosphate + 5'-Deoxyadenosine + L-Methionine + Acceptor (R09394, EC 4.1.99.22). Catalysed by GTP 3',8-cyclase: moaA (LV780_07140).
(2) (8S)-3',8-Cyclo-7,8-dihydroguanosine 5'-triphosphate <=> Precursor Z. (8S)-3',8-Cyclo-7,8-dihydroguanosine 5'-triphosphate + H2O <=> Precursor Z + Diphosphate (R11372, EC 4.6.1.17). Catalysed by cyclic pyranopterin monophosphate synthase: moaC (LV780_12145).
(3) Precursor Z <=> Molybdopterin. Precursor Z + 2 Thiocarboxy-[sulfur-carrier protein] <=> Molybdopterin + 2 Sulfur-carrier protein (R09395, EC 2.8.1.12). Catalysed by molybdopterin synthase catalytic subunit: LV780_13635.
(4) Molybdopterin <=> Adenylated molybdopterin. ATP + Molybdopterin <=> Diphosphate + Adenylated molybdopterin (R09726, EC 2.7.7.75). Catalysed by molybdopterin adenylyltransferase: mog (LV780_12570).
(5) Adenylated molybdopterin <=> Molybdoenzyme molybdenum cofactor. Adenylated molybdopterin + Molybdate <=> Molybdoenzyme molybdenum cofactor + AMP + H2O (R09735, EC 2.10.1.1). Catalysed by molybdopterin molybdotransferase: LV780_12150.

Adenine ribonucleotide biosynthesis, IMP => ADP,ATP (module M00049, complete in this genome):
(1) IMP <=> N6-(1,2-Dicarboxyethyl)-AMP. GTP + IMP + L-Aspartate <=> GDP + Orthophosphate + N6-(1,2-Dicarboxyethyl)-AMP (R01135, EC 6.3.4.4). Catalysed by adenylosuccinate synthase: LV780_03645.
(2) N6-(1,2-Dicarboxyethyl)-AMP <=> AMP. N6-(1,2-Dicarboxyethyl)-AMP <=> Fumarate + AMP (R01083, EC 4.3.2.2). Catalysed by adenylosuccinate lyase: purB.
(3) AMP <=> ADP. ATP + AMP <=> 2 ADP (R00127, EC 2.7.4.3). Catalysed by adenylate kinase: LV780_02240, LV780_11510.
(4) ADP <=> ATP. ATP + NDP <=> ADP + Nucleoside triphosphate (R00331, EC 2.7.4.6). Catalysed by nucleoside-diphosphate kinase: ndk.

C1-unit interconversion, prokaryotes (module M00140, complete in this genome):
(1) Tetrahydrofolate <=> 5,10-Methylenetetrahydrofolate. 5,10-Methylenetetrahydrofolate + Glycine + H2O <=> Tetrahydrofolate + L-Serine (R00945, EC 2.1.2.1). Catalysed by glycine hydroxymethyltransferase: LV780_01560.
(2) 5,10-Methylenetetrahydrofolate <=> 5,10-Methenyltetrahydrofolate. 5,10-Methylenetetrahydrofolate + NADP+ <=> 5,10-Methenyltetrahydrofolate + NADPH (R01220, EC 1.5.1.5). Catalysed by methylenetetrahydrofolate dehydrogenase (NADP+) / methenyltetrahydrofolate cyclohydrolase: folD (LV780_02560).
(3) 5,10-Methenyltetrahydrofolate <=> 10-Formyltetrahydrofolate. 5,10-Methenyltetrahydrofolate + H2O <=> 10-Formyltetrahydrofolate + H+ (R01655, EC 3.5.4.9). Catalysed by methylenetetrahydrofolate dehydrogenase (NADP+) / methenyltetrahydrofolate cyclohydrolase: folD.
(4) 10-Formyltetrahydrofolate <=> Tetrahydrofolate. Tetrahydrofolate + Formate + ATP <=> ADP + Orthophosphate + 10-Formyltetrahydrofolate (R00943, EC 6.3.4.3). Catalysed by formate--tetrahydrofolate ligase: LV780_02550.

Entner-Doudoroff pathway, glucose-6P => glyceraldehyde-3P + pyruvate (module M00008, complete in this genome):
(1) beta-D-Glucose 6-phosphate <=> D-Glucono-1,5-lactone 6-phosphate. beta-D-Glucose 6-phosphate + NADP+ <=> D-Glucono-1,5-lactone 6-phosphate + NADPH + H+ (R02736, EC 1.1.1.363, 1.1.1.49). Catalysed by glucose-6-phosphate 1-dehydrogenase: zwf (LV780_07875).
(2) D-Glucono-1,5-lactone 6-phosphate <=> 6-Phospho-D-gluconate. D-Glucono-1,5-lactone 6-phosphate + H2O <=> 6-Phospho-D-gluconate (R02035, EC 3.1.1.31). Catalysed by 6-phosphogluconolactonase: pgl (LV780_07870).
(3) 6-Phospho-D-gluconate <=> 2-Dehydro-3-deoxy-6-phospho-D-gluconate. 6-Phospho-D-gluconate <=> 2-Dehydro-3-deoxy-6-phospho-D-gluconate + H2O (R02036, EC 4.2.1.12). Catalysed by phosphogluconate dehydratase: edd (LV780_05540).
(4) 2-Dehydro-3-deoxy-6-phospho-D-gluconate <=> D-Glyceraldehyde 3-phosphate + Pyruvate. Reaction R05605 (eda), as in step 5 of module M00061.

Glycine cleavage system (module M00621, complete in this genome):
(1) Glycine + Lipoylprotein <=> [Protein]-S8-aminomethyldihydrolipoyllysine + CO2 (R03425, EC 1.4.4.2). Catalysed by glycine cleavage system P protein (glycine dehydrogenase): gcvP (LV780_10405).
(2) [Protein]-S8-aminomethyldihydrolipoyllysine + Tetrahydrofolate <=> Dihydrolipoylprotein + 5,10-Methylenetetrahydrofolate + Ammonia (R04125, EC 2.1.2.10). Catalysed by glycine cleavage system T protein (aminomethyltransferase): gcvT (LV780_10415).
(3) Dihydrolipoylprotein <=> Lipoylprotein. Dihydrolipoylprotein + NAD+ <=> Lipoylprotein + NADH + H+ (R03815, EC 1.8.1.4). Catalysed by dihydrolipoyl dehydrogenase: lpdA.
(4) From the substrate of step 2: Glycine + Tetrahydrofolate <=> Ammonia + 5,10-Methylenetetrahydrofolate. Glycine + Tetrahydrofolate + NAD+ <=> 5,10-Methylenetetrahydrofolate + Ammonia + CO2 + NADH + H+ (R01221, EC 1.4.1.27). Catalysed by glycine cleavage system P protein (glycine dehydrogenase): gcvP; dihydrolipoyl dehydrogenase: lpdA; glycine cleavage system T protein (aminomethyltransferase): gcvT; glycine cleavage system H protein: gcvH (LV780_10410).

Leucine biosynthesis, 2-oxoisovalerate => 2-oxoisocaproate (module M00432, complete in this genome):
(1) 3-Methyl-2-oxobutanoic acid + Acetyl-CoA <=> alpha-Isopropylmalate. alpha-Isopropylmalate + CoA <=> Acetyl-CoA + 3-Methyl-2-oxobutanoic acid + H2O (R01213, EC 2.3.3.13). Catalysed by 2-isopropylmalate synthase: LV780_07245, cimA (LV780_09260).
(2) alpha-Isopropylmalate => (2R,3S)-3-Isopropylmalate. alpha-Isopropylmalate <=> 2-Isopropylmaleate + H2O (R03968, EC 4.2.1.33). Catalysed by 3-isopropylmalate/(R)-2-methylmalate dehydratase large subunit: leuC (LV780_00645); 3-isopropylmalate/(R)-2-methylmalate dehydratase small subunit: leuD (LV780_00650). Then: (2R,3S)-3-Isopropylmalate <=> 2-Isopropylmaleate + H2O (R04001, EC 4.2.1.33). Catalysed by 3-isopropylmalate/(R)-2-methylmalate dehydratase large subunit: leuC; 3-isopropylmalate/(R)-2-methylmalate dehydratase small subunit: leuD.
(3) (2R,3S)-3-Isopropylmalate <=> 4-Methyl-2-oxopentanoate. (2R,3S)-3-Isopropylmalate + NAD+ <=> (2S)-2-Isopropyl-3-oxosuccinate + NADH + H+ (R04426, EC 1.1.1.85). Catalysed by 3-isopropylmalate dehydrogenase: leuB (LV780_00665). Then: 4-Methyl-2-oxopentanoate + CO2 <=> (2S)-2-Isopropyl-3-oxosuccinate (R01652). Non-enzymatic.

Fatty acid biosynthesis, initiation (module M00082, complete in this genome):
(1) Acetyl-CoA <=> Malonyl-CoA. ATP + Acetyl-CoA + HCO3- <=> ADP + Orthophosphate + Malonyl-CoA (R00742, EC 6.4.1.2). Catalysed by acetyl-CoA carboxylase, biotin carboxylase subunit: accC (LV780_06505); acetyl-CoA carboxylase carboxyl transferase subunit alpha: LV780_11340; acetyl-CoA carboxylase carboxyl transferase subunit beta: accD (LV780_12940); acetyl-CoA carboxylase biotin carboxyl carrier protein: accB (LV780_06510).
(2) Malonyl-CoA <=> Malonyl-[acyl-carrier protein]. Malonyl-CoA + Acyl-carrier protein <=> CoA + Malonyl-[acyl-carrier protein] (R01626, EC 2.3.1.39). Catalysed by [acyl-carrier-protein] S-malonyltransferase: fabD (LV780_05745).
(3) From the substrate of step 1: Acetyl-CoA <=> Acetyl-[acyl-carrier protein]. Reaction R01624. No gene is listed for this step.
(4) Acetyl-[acyl-carrier protein] + Malonyl-[acyl-carrier protein] <=> Acetoacetyl-[acp]. Reaction R04355 (fabB, fabF), as in step 1 of module M00083.
* Alternative to steps 3-4: Acetyl-CoA + Malonyl-[acyl-carrier protein] <=> Acetoacetyl-[acp]. Acetyl-CoA + Malonyl-[acyl-carrier protein] <=> Acetoacetyl-[acp] + CoA + CO2 (R10707, EC 2.3.1.180). Catalysed by 3-oxoacyl-[acyl-carrier-protein] synthase III: LV780_08450.

dTDP-L-Rha biosynthesis, Glc-1P => dTDP-L-Rha (module M00793, complete in this genome):
(1) D-Glucose 1-phosphate <=> dTDP-glucose. dTTP + D-Glucose 1-phosphate <=> Diphosphate + dTDP-glucose (R02328, EC 2.7.7.24). Catalysed by glucose-1-phosphate thymidylyltransferase: rfbA (LV780_19960).
(2) dTDP-glucose <=> dTDP-4-oxo-6-deoxy-D-glucose. dTDP-glucose <=> dTDP-4-oxo-6-deoxy-D-glucose + H2O (R06513, EC 4.2.1.46). Catalysed by dTDP-glucose 4,6-dehydratase: rfbB (LV780_19945).
(3) dTDP-4-oxo-6-deoxy-D-glucose <=> dTDP-4-dehydro-beta-L-rhamnose (R06514, EC 5.1.3.13). Catalysed by dTDP-4-dehydrorhamnose 3,5-epimerase: rfbC (LV780_09795), rfbC (LV780_19940).
(4) dTDP-4-dehydro-beta-L-rhamnose <=> dTDP-L-rhamnose. dTDP-L-rhamnose + NADP+ <=> dTDP-4-dehydro-beta-L-rhamnose + NADPH + H+ (R02777, EC 1.1.1.133). Catalysed by dTDP-4-dehydrorhamnose reductase: rfbD (LV780_19955).

Lipoic acid biosynthesis, plants and bacteria, octanoyl-ACP => dihydrolipoyl-E2/H (module M00881, complete in this genome):
(1) Octanoyl-[acp] <=> [Lipoyl-carrier protein E2]-N6-octanoyl-L-lysine. Octanoyl-[acp] + Lipoyl-carrier protein E2 <=> [Lipoyl-carrier protein E2]-N6-octanoyl-L-lysine + Acyl-carrier protein (R12427, EC 2.3.1.181). Catalysed by lipoyl(octanoyl) transferase: lipB (LV780_03045).
(2) [Lipoyl-carrier protein E2]-N6-octanoyl-L-lysine <=> Enzyme N6-(dihydrolipoyl)lysine. [Lipoyl-carrier protein E2]-N6-octanoyl-L-lysine + [Fe-S] cluster scaffold protein carrying a [4Fe-4S]2+ cluster + 2 S-Adenosyl-L-methionine + 2 Reduced [2Fe-2S] ferredoxin + 8 H+ <=> Enzyme N6-(dihydrolipoyl)lysine + [Fe-S] cluster scaffold protein + 2 Hydrogen sulfide + 4 Fe2+ + 2 L-Methionine + 2 5'-Deoxyadenosine + 2 Oxidized [2Fe-2S] ferredoxin (R12423, EC 2.8.1.8). Catalysed by lipoyl synthase: lipA (LV780_04550).
(3) From the substrate of step 1: Octanoyl-[acp] <=> [Glycine cleavage system H]-N6-octanoyl-L-lysine. Octanoyl-[acp] + Glycine cleavage system H <=> [Glycine cleavage system H]-N6-octanoyl-L-lysine + Acyl-carrier protein (R12428, EC 2.3.1.181). Catalysed by lipoyl(octanoyl) transferase: lipB.
(4) [Glycine cleavage system H]-N6-octanoyl-L-lysine <=> Dihydrolipoylprotein. [Glycine cleavage system H]-N6-octanoyl-L-lysine + [Fe-S] cluster scaffold protein carrying a [4Fe-4S]2+ cluster + 2 S-Adenosyl-L-methionine + 2 Reduced [2Fe-2S] ferredoxin + 8 H+ <=> Dihydrolipoylprotein + [Fe-S] cluster scaffold protein + 2 Hydrogen sulfide + 4 Fe2+ + 2 L-Methionine + 2 5'-Deoxyadenosine + 2 Oxidized [2Fe-2S] ferredoxin (R12424, EC 2.8.1.8). Catalysed by lipoyl synthase: lipA.

Guanine ribonucleotide degradation, GMP => Urate (module M00959, complete in this genome):
(1) GMP <=> Guanosine. GMP + H2O <=> Guanosine + Orthophosphate (R01227, EC 3.1.3.5). Catalysed by 5'/3'-nucleotidase: surE; 5'-nucleotidase / UDP-sugar diphosphatase: LV780_12790.
